One subsystem of AGORA 1.03 Lachnospira multipara ATCC 19207, a genome-scale metabolic model of Lachnospira multipara ATCC 19207: 14 reactions and 19 genes.

reaction | equation | compartment | EC | gene rule | PMID
Carbamoyl-Phosphate Synthase (Glutamine-Hydrolysing) | 2 ATP + L-glutamine + H2O + Bicarbonate -> 2 ADP + Carbamoyl phosphate + L-glutamate(1-) + 2 H+ + phosphate | cytosol | 6.3.5.5 | g.209041.CDS.1285 | -
aspartate carbamoyltransferase | L-aspartate(1-) + Carbamoyl phosphate -> N-Carbamoyl-L-aspartate + H+ + phosphate | cytosol | 2.1.3.2 | g.209041.CDS.566 or g.209041.CDS.378 | -
Dihydroorotase | (S)-dihydroorotate + H2O <-> N-Carbamoyl-L-aspartate + H+ | cytosol | 3.5.2.3 | g.209041.CDS.2035 or g.209041.CDS.939 | -
CTP Synthase (Glutamine) | ATP + L-glutamine + H2O + UTP -> ADP + CTP + L-glutamate(1-) + 2 H+ + phosphate | cytosol | 6.3.4.2 | g.209041.CDS.1285 or g.209041.CDS.1592 | -
dihydoorotic acid dehydrogenase (quinone8) | (S)-dihydroorotate + Ubiquinone-8 -> Orotate + Ubiquinol-8 | cytosol | - | g.209041.CDS.219 and g.209041.CDS.655 | -
Orotidine-5-phosphate pyrophosphate phosphoribosyltransferase | Orotate + 5-Phospho-alpha-D-ribose 1-diphosphate -> Orotidine 5-phosphate + Diphosphate | cytosol | - | g.209041.CDS.505 or g.209041.CDS.2357 | -
Orotidine-5-Phosphate Decarboxylase | H+ + Orotidine 5-phosphate -> CO2 + UMP | cytosol | 4.1.1.23 | g.209041.CDS.767 | -
dihydroorotic acid (menaquinone-8) | (S)-dihydroorotate + Menaquinone 8 -> Menaquinol 8 + Orotate | cytosol | - | g.209041.CDS.655 and g.209041.CDS.219 | -
thymidine kinase GTPThymidine | GTP + Thymidine -> dTMP + GDP + H+ | cytosol | - | - | -
Uridine Kinase (ATP:Uridine) | ATP + Uridine -> ADP + H+ + UMP | cytosol | 2.7.1.213, 2.7.1.48 | g.209041.CDS.1292 | -
uridine kinase (GTP:Uridine) | GTP + Uridine -> GDP + H+ + UMP | cytosol | 2.7.1.48 | g.209041.CDS.1292 | -
Urik3 | ITP(3-) + Uridine -> H+ + IDP(3-) + UMP | cytosol | 2.7.1.48 | g.209041.CDS.1292 | -
uridine kinase (dTTP:Uridine) | dTTP + Uridine -> dTDP + H+ + UMP | cytosol | - | - | -
yUMP synthetase | alpha-D-Ribose 5-phosphate + uracil <-> H2O + Pseudouridine 5-phosphate | cytosol | - | ((g.209041.CDS.638 or g.209041.CDS.2173 or g.209041.CDS.1278) and g.209041.CDS.1900) or (g.209041.CDS.357 and unknown gene and g.209041.CDS.111 and unknown genes and g.209041.CDS.768) | -

Genes: g.209041.CDS.566, g.209041.CDS.378, g.209041.CDS.1285, g.209041.CDS.1592, g.209041.CDS.219, g.209041.CDS.655, g.209041.CDS.2035, g.209041.CDS.939, g.209041.CDS.767, g.209041.CDS.505, g.209041.CDS.2357, g.209041.CDS.1292, g.209041.CDS.638, g.209041.CDS.2173, g.209041.CDS.1278, g.209041.CDS.1900, g.209041.CDS.357, g.209041.CDS.111, g.209041.CDS.768

Subsystem: Pyrimidine synthesis